Biotin metabolism in Saccharomyces cerevisiae S288C
Subsystem of The Consensus Genome-Scale Metabolic Model of Yeast (sys-bio/temp-biomodels), a genome-scale metabolic model of Saccharomyces cerevisiae S288C. It holds 4 reactions and 3 genes.
The model file names no subsystems; reactions are grouped by the subsystem or pathway that their identifiers have in BiGG, VMH, KEGG or MetaCyc, so a group may be only a fragment of its pathway.

1. 8-amino-7-oxononanoate synthase
   H+ + L-alanine + pimeloyl-CoA → 8-amino-7-oxononanoate + CO2 + CoA  (cytoplasm)
   Note: NOTES: model.S(601,77) curated (PR #222)

2. adenosylmethionine-8-amino-7-oxononanoate transaminase, EC 2.6.1.62
   8-amino-7-oxononanoate + S-adenosyl-L-methionine ⇌ 7,8-diaminononanoate + S-adenosyl-4-methylthio-2-oxobutanoate  (cytoplasm)
   Genes: BIO3 [YNR058W]

3. dethiobiotin synthase, EC 6.3.3.3
   7,8-diaminononanoate + ATP + CO2 ⇌ ADP + dethiobiotin + 3 H+ + phosphate  (cytoplasm)
   Genes: BIO4 [YNR057C]

4. biotin-[acetyl-CoA-carboxylase] ligase, EC 6.3.4.-, 6.3.4.10, 6.3.4.11, 6.3.4.15, 6.3.4.9
   ATP + biotin + H+ → biotinyl-5'-AMP + diphosphate  (cytoplasm)
   Genes: BPL1 [YDL141W]

Genes: BIO3, BPL1, BIO4